Nucleotide metabolism - Thermus aquaticus
KEGG pathway taq01232
Organism: Thermus aquaticus (Prokaryotes > Bacteria > Deinococcota > Thermus)
Genes are placed on KEGG's reference pathway by orthology. The organism may not use every step.
Class: Pathway map

[Deoxyribonucleotide biosynthesis, ADP/GDP/CDP/UDP => dATP/dGTP/dCTP/dUTP (module M00053, complete in this genome)]
1. ADP => dADP. dADP + Thioredoxin disulfide + H2O <=> Thioredoxin + ADP (R02017, EC 1.17.4.1). Catalysed by ribonucleoside-diphosphate reductase alpha chain: TO73_0472, TO73_2835; ribonucleoside-diphosphate reductase beta chain: TO73_2834.
2. dADP <=> dATP. ATP + dADP <=> ADP + dATP (R01137, EC 2.7.4.6). Catalysed by nucleoside-diphosphate kinase: TO73_2170.
3. New starting compound: GDP => dGDP. dGDP + Thioredoxin disulfide + H2O <=> GDP + Thioredoxin (R02019, EC 1.17.4.1). Catalysed by ribonucleoside-diphosphate reductase alpha chain: TO73_0472, TO73_2835; ribonucleoside-diphosphate reductase beta chain: TO73_2834.
4. dGDP <=> dGTP. ATP + dGDP <=> ADP + dGTP (R01857, EC 2.7.4.6). Catalysed by nucleoside-diphosphate kinase: TO73_2170.
5. New starting compound: CDP => dCDP. dCDP + Thioredoxin disulfide + H2O <=> Thioredoxin + CDP (R02024, EC 1.17.4.1). Catalysed by ribonucleoside-diphosphate reductase alpha chain: TO73_0472, TO73_2835; ribonucleoside-diphosphate reductase beta chain: TO73_2834.
6. dCDP <=> dCTP. ATP + dCDP <=> ADP + dCTP (R02326, EC 2.7.4.6). Catalysed by nucleoside-diphosphate kinase: TO73_2170.
7. New starting compound: UDP <=> dUDP. dUDP + Thioredoxin disulfide + H2O <=> Thioredoxin + UDP (R02018, EC 1.17.4.1). Catalysed by ribonucleoside-diphosphate reductase alpha chain: TO73_0472, TO73_2835; ribonucleoside-diphosphate reductase beta chain: TO73_2834.
8. dUDP <=> dUTP. ATP + dUDP <=> ADP + dUTP (R02331, EC 2.7.4.6). Catalysed by nucleoside-diphosphate kinase: TO73_2170.

[Guanine ribonucleotide biosynthesis, IMP => GDP,GTP (module M00050, complete in this genome)]
1. IMP => Xanthosine 5'-phosphate. IMP + NAD+ + H2O <=> Xanthosine 5'-phosphate + NADH + H+ (R01130, EC 1.1.1.205). Catalysed by IMP dehydrogenase: TO73_1961.
2. Xanthosine 5'-phosphate => GMP. ATP + Xanthosine 5'-phosphate + Ammonia <=> AMP + Diphosphate + GMP (R01230, EC 6.3.5.2). Catalysed by GMP synthase (glutamine-hydrolysing): TO73_1806. Alternatively: ATP + Xanthosine 5'-phosphate + L-Glutamine + H2O <=> AMP + Diphosphate + GMP + L-Glutamate (R01231, EC 6.3.5.2). Catalysed by GMP synthase (glutamine-hydrolysing): TO73_1806.
3. GMP <=> GDP. ATP + GMP <=> ADP + GDP (R00332, EC 2.7.4.8). Catalysed by guanylate kinase: TO73_0428.
4. GDP <=> GTP. ATP + GDP <=> ADP + GTP (R00330, EC 2.7.4.6). Catalysed by nucleoside-diphosphate kinase: TO73_2170.

[Pyrimidine ribonucleotide biosynthesis, UMP => UDP/UTP,CDP/CTP (module M00052, complete in this genome)]
1. UMP <=> UDP. ATP + UMP <=> ADP + UDP (R00158, EC 2.7.4.22). Catalysed by uridylate kinase: TO73_1682.
2. UDP <=> UTP. ATP + UDP <=> ADP + UTP (R00156, EC 2.7.4.6). Catalysed by nucleoside-diphosphate kinase: TO73_2170.
3. UTP => CTP. ATP + UTP + Ammonia <=> ADP + Orthophosphate + CTP (R00571, EC 6.3.4.2). Catalysed by CTP synthase: TO73_0506. Alternatively: ATP + UTP + L-Glutamine + H2O <=> ADP + Orthophosphate + CTP + L-Glutamate (R00573, EC 6.3.4.2). Catalysed by CTP synthase: TO73_0506.
4. CTP <=> CDP. ATP + CDP <=> ADP + CTP (R00570, EC 2.7.4.6). Catalysed by nucleoside-diphosphate kinase: TO73_2170.

[Adenine ribonucleotide biosynthesis, IMP => ADP,ATP (module M00049, complete in this genome)]
1. IMP => N6-(1,2-Dicarboxyethyl)-AMP. GTP + IMP + L-Aspartate <=> GDP + Orthophosphate + N6-(1,2-Dicarboxyethyl)-AMP (R01135, EC 6.3.4.4). Catalysed by adenylosuccinate synthase: TO73_2025.
2. N6-(1,2-Dicarboxyethyl)-AMP => AMP. N6-(1,2-Dicarboxyethyl)-AMP <=> Fumarate + AMP (R01083, EC 4.3.2.2). Catalysed by adenylosuccinate lyase: TO73_0447.
3. AMP <=> ADP. ATP + AMP <=> 2 ADP (R00127, EC 2.7.4.3). Catalysed by adenylate kinase: TO73_0397.
4. ADP <=> ATP. ATP + NDP <=> ADP + Nucleoside triphosphate (R00331, EC 2.7.4.6). Catalysed by nucleoside-diphosphate kinase: TO73_2170.

[Pyrimidine deoxyribonucleotide biosynthesis, UDP => dTTP (module M00938, partly present)]
1. UDP <=> dUDP. Reaction R02018 (TO73_0472, TO73_2835, TO73_2834), as in step 7 of module M00053.
2. dUDP <=> dUTP. Reaction R02331 (TO73_2170), as in step 8 of module M00053.
3. dUTP => dUMP. Reaction R02100. No gene is listed for this step.
4. dUMP => dTMP. 5,10-Methylenetetrahydrofolate + dUMP + NADPH + H+ <=> Tetrahydrofolate + dTMP + NADP+ (R06613, EC 2.1.1.148). Catalysed by thymidylate synthase (FAD): TO73_1738.
5. dTMP => dTDP. ATP + dTMP <=> ADP + dTDP (R02094, EC 2.7.4.9). Catalysed by dTMP kinase: TO73_0484.
6. dTDP <=> dTTP. ATP + dTDP <=> ADP + dTTP (R02093, EC 2.7.4.6). Catalysed by nucleoside-diphosphate kinase: TO73_2170.

[Adenine ribonucleotide degradation, AMP => Urate (module M00958, partly present)]
1. AMP => IMP. Reaction R00181. No gene is listed for this step.
2. IMP => Inosine. IMP + H2O <=> Inosine + Orthophosphate (R01126, EC 3.1.3.5). Catalysed by 5'/3'-nucleotidase: TO73_0016, TO73_0948; 5'-nucleotidase / UDP-sugar diphosphatase: TO73_0605.
3. From the substrate of step 1: AMP => Adenosine. AMP + H2O <=> Adenosine + Orthophosphate (R00183, EC 3.1.3.5). Catalysed by 5'/3'-nucleotidase: TO73_0016, TO73_0948; 5'-nucleotidase / UDP-sugar diphosphatase: TO73_0605.
4. Adenosine => Inosine. Adenosine + H2O <=> Inosine + Ammonia (R01560, EC 3.5.4.4). Catalysed by purine-nucleoside/S-methyl-5'-thioadenosine phosphorylase / adenosine deaminase: TO73_0060.
5. Inosine <=> Hypoxanthine. Inosine + Orthophosphate <=> Hypoxanthine + alpha-D-Ribose 1-phosphate (R01863, EC 2.4.2.1). Catalysed by purine-nucleoside phosphorylase: TO73_1405; purine-nucleoside phosphorylase: TO73_0634; purine-nucleoside/S-methyl-5'-thioadenosine phosphorylase / adenosine deaminase: TO73_0060.
6. Hypoxanthine => Xanthine. Reaction R01768 or R01769. No gene is listed for this step.
7. Xanthine => Urate. Reaction R02103 or R02107. No gene is listed for this step.

[Guanine ribonucleotide degradation, GMP => Urate (module M00959, partly present)]
1. GMP => Guanosine. GMP + H2O <=> Guanosine + Orthophosphate (R01227, EC 3.1.3.5). Catalysed by 5'/3'-nucleotidase: TO73_0016, TO73_0948; 5'-nucleotidase / UDP-sugar diphosphatase: TO73_0605.
2. Guanosine <=> Guanine. Guanosine + Orthophosphate <=> Guanine + alpha-D-Ribose 1-phosphate (R02147, EC 2.4.2.1). Catalysed by purine-nucleoside phosphorylase: TO73_1405; purine-nucleoside phosphorylase: TO73_0634; purine-nucleoside/S-methyl-5'-thioadenosine phosphorylase / adenosine deaminase: TO73_0060.
3. Guanine => Xanthine. Reaction R01676. No gene is listed for this step.
4. Xanthine => Urate. Reaction R02103 or R02107. No gene is listed for this step.

[Further reactions]
* Hypoxanthine => IMP. IMP + Diphosphate <=> Hypoxanthine + 5-Phospho-alpha-D-ribose 1-diphosphate (R01132, EC 2.4.2.8). Catalysed by hypoxanthine phosphoribosyltransferase: TO73_2022.
* dGTP => Deoxyguanosine. dGTP + H2O <=> Deoxyguanosine + Triphosphate (R01856, EC 3.1.5.1). Catalysed by dGTPase: TO73_1552.
* dGMP => Deoxyguanosine. dGMP + H2O <=> Deoxyguanosine + Orthophosphate (R01968, EC 3.1.3.5). Catalysed by 5'/3'-nucleotidase: TO73_0016, TO73_0948; 5'-nucleotidase / UDP-sugar diphosphatase: TO73_0605.
* Deoxyguanosine <=> Guanine. Deoxyguanosine + Orthophosphate <=> Guanine + 2-Deoxy-D-ribose 1-phosphate (R01969, EC 2.4.2.1). Catalysed by purine-nucleoside phosphorylase: TO73_1405; purine-nucleoside phosphorylase: TO73_0634.
* Guanine => GMP. GMP + Diphosphate <=> Guanine + 5-Phospho-alpha-D-ribose 1-diphosphate (R01229, EC 2.4.2.8). Catalysed by hypoxanthine phosphoribosyltransferase: TO73_2022.
* dGMP <=> dGDP. ATP + dGMP <=> ADP + dGDP (R02090, EC 2.7.4.8). Catalysed by guanylate kinase: TO73_0428.
* Uracil => UMP. UMP + Diphosphate <=> Uracil + 5-Phospho-alpha-D-ribose 1-diphosphate (R00966, EC 2.4.2.9). Catalysed by uracil phosphoribosyltransferase: TO73_0622; pyrimidine operon attenuation protein / uracil phosphoribosyltransferase: TO73_1490.
* UMP => Uridine. UMP + H2O <=> Uridine + Orthophosphate (R00963, EC 3.1.3.5). Catalysed by 5'/3'-nucleotidase: TO73_0016, TO73_0948; 5'-nucleotidase / UDP-sugar diphosphatase: TO73_0605.
* Uridine <=> Uracil. Uridine + Orthophosphate <=> Uracil + alpha-D-Ribose 1-phosphate (R01876, EC 2.4.2.2). Catalysed by pyrimidine-nucleoside phosphorylase: TO73_0226.
* CMP => Cytidine. CMP + H2O <=> Cytidine + Orthophosphate (R00511, EC 3.1.3.5). Catalysed by 5'/3'-nucleotidase: TO73_0016, TO73_0948; 5'-nucleotidase / UDP-sugar diphosphatase: TO73_0605.
* CMP <=> CDP. ATP + CMP <=> ADP + CDP (R00512, EC 2.7.4.25). Catalysed by CMP/dCMP kinase: TO73_1931.
* Cytidine => Uridine. Cytidine + H2O <=> Uridine + Ammonia (R01878, EC 3.5.4.5). Catalysed by cytidine deaminase: TO73_0678.
* Cytidine <=> Cytosine. Cytidine + Orthophosphate <=> Cytosine + alpha-D-Ribose 1-phosphate (R02296, EC 2.4.2.2). Catalysed by pyrimidine-nucleoside phosphorylase: TO73_0226.
* dUMP => dUDP. ATP + dUMP <=> ADP + dUDP (R02098, EC 2.7.4.9). Catalysed by dTMP kinase: TO73_0484.
* dUMP => Deoxyuridine. dUMP + H2O <=> Deoxyuridine + Orthophosphate (R02102, EC 3.1.3.5). Catalysed by 5'/3'-nucleotidase: TO73_0016, TO73_0948; 5'-nucleotidase / UDP-sugar diphosphatase: TO73_0605.
* Deoxyuridine => dUMP. ATP + Deoxyuridine <=> ADP + dUMP (R02099, EC 2.7.1.21). Catalysed by thymidine kinase: TO73_1163.
* dCMP => Deoxycytidine. dCMP + H2O <=> Deoxycytidine + Orthophosphate (R01664, EC 3.1.3.5). Catalysed by 5'/3'-nucleotidase: TO73_0016, TO73_0948; 5'-nucleotidase / UDP-sugar diphosphatase: TO73_0605.
* Deoxycytidine => dCMP. ATP + Deoxycytidine <=> ADP + dCMP (R01666, EC 2.7.1.74). Catalysed by deoxyadenosine/deoxycytidine kinase: TO73_1517.
* dCMP <=> dCDP. ATP + dCMP <=> ADP + dCDP (R01665, EC 2.7.4.25). Catalysed by CMP/dCMP kinase: TO73_1931.
* Deoxycytidine => Deoxyuridine. Deoxycytidine + H2O <=> Deoxyuridine + Ammonia (R02485, EC 3.5.4.5). Catalysed by cytidine deaminase: TO73_0678.
* dCTP => dUTP. dCTP + H2O <=> dUTP + Ammonia (R02325, EC 3.5.4.13). Catalysed by dCTP deaminase: TO73_1988.
* dTMP => Thymidine. dTMP + H2O <=> Thymidine + Orthophosphate (R01569, EC 3.1.3.5). Catalysed by 5'/3'-nucleotidase: TO73_0016, TO73_0948; 5'-nucleotidase / UDP-sugar diphosphatase: TO73_0605.
* Thymidine => dTMP. ATP + Thymidine <=> ADP + dTMP (R01567, EC 2.7.1.21). Catalysed by thymidine kinase: TO73_1163.
* Thymidine <=> Thymine. Thymidine + Orthophosphate <=> Thymine + 2-Deoxy-D-ribose 1-phosphate (R01570, EC 2.4.2.2). Catalysed by pyrimidine-nucleoside phosphorylase: TO73_0226.
* dTTP => dTMP. dTTP + H2O <=> dTMP + Diphosphate (R11323, EC 3.6.1.-). Catalysed by nucleoside triphosphate pyrophosphatase: TO73_1315.
* Adenosine <=> Adenine. Adenosine + Orthophosphate <=> Adenine + alpha-D-Ribose 1-phosphate (R01561, EC 2.4.2.1). Catalysed by purine-nucleoside phosphorylase: TO73_1405; purine-nucleoside phosphorylase: TO73_0634; purine-nucleoside/S-methyl-5'-thioadenosine phosphorylase / adenosine deaminase: TO73_0060.
* Xanthine => Xanthosine 5'-phosphate. Xanthosine 5'-phosphate + Diphosphate <=> Xanthine + 5-Phospho-alpha-D-ribose 1-diphosphate (R02142, EC 2.4.2.8). Catalysed by hypoxanthine phosphoribosyltransferase: TO73_2022.
* Xanthosine 5'-phosphate => Xanthosine. Xanthosine 5'-phosphate + H2O <=> Xanthosine + Orthophosphate (R02719, EC 3.1.3.5). Catalysed by 5'/3'-nucleotidase: TO73_0016, TO73_0948; 5'-nucleotidase / UDP-sugar diphosphatase: TO73_0605.
* Xanthosine <=> Xanthine. Xanthosine + Orthophosphate <=> Xanthine + alpha-D-Ribose 1-phosphate (R02297, EC 2.4.2.1). Catalysed by purine-nucleoside phosphorylase: TO73_1405; purine-nucleoside phosphorylase: TO73_0634.
* UTP => UMP. UTP + H2O <=> UMP + Diphosphate (R00662, EC 3.6.1.-). Catalysed by nucleoside triphosphate pyrophosphatase: TO73_1315.
* CTP => CMP. CTP + H2O <=> CMP + Diphosphate (R00515, EC 3.6.1.-). Catalysed by nucleoside triphosphate pyrophosphatase: TO73_1315.
* XTP => Xanthosine 5'-phosphate. XTP + H2O <=> Xanthosine 5'-phosphate + Diphosphate (R02720, EC 3.6.1.66). Catalysed by XTP/dITP diphosphohydrolase: TO73_2100.
* dIDP <=> dITP. ATP + dIDP <=> ADP + dITP (R03530, EC 2.7.4.6). Catalysed by nucleoside-diphosphate kinase: TO73_2170.
* dITP => 2'-Deoxyinosine 5'-phosphate. dITP + H2O <=> 2'-Deoxyinosine 5'-phosphate + Diphosphate (R03531, EC 3.6.1.66). Catalysed by XTP/dITP diphosphohydrolase: TO73_2100.
* 2'-Deoxyinosine 5'-phosphate => Deoxyinosine. 2'-Deoxyinosine 5'-phosphate + H2O <=> Deoxyinosine + Orthophosphate (R12958, EC 3.1.3.5). Catalysed by 5'/3'-nucleotidase: TO73_0016, TO73_0948; 5'-nucleotidase / UDP-sugar diphosphatase: TO73_0605.
* Deoxyinosine <=> Hypoxanthine. Deoxyinosine + Orthophosphate <=> Hypoxanthine + 2-Deoxy-D-ribose 1-phosphate (R02748, EC 2.4.2.1). Catalysed by purine-nucleoside phosphorylase: TO73_1405; purine-nucleoside phosphorylase: TO73_0634.
* IDP <=> ITP. ATP + IDP <=> ADP + ITP (R00722, EC 2.7.4.6). Catalysed by nucleoside-diphosphate kinase: TO73_2170.
* dAMP <=> dADP. ATP + dAMP <=> ADP + dADP (R01547, EC 2.7.4.3). Catalysed by adenylate kinase: TO73_0397.
* dAMP => Deoxyadenosine. dAMP + H2O <=> Deoxyadenosine + Orthophosphate (R02088, EC 3.1.3.5). Catalysed by 5'/3'-nucleotidase: TO73_0016, TO73_0948; 5'-nucleotidase / UDP-sugar diphosphatase: TO73_0605.
* Deoxyadenosine => dAMP. ATP + Deoxyadenosine <=> ADP + dAMP (R02089, EC 2.7.1.76). Catalysed by deoxyadenosine/deoxycytidine kinase: TO73_1517.
* Deoxyadenosine <=> Adenine. Deoxyadenosine + Orthophosphate <=> Adenine + 2-Deoxy-D-ribose 1-phosphate (R02557, EC 2.4.2.1). Catalysed by purine-nucleoside phosphorylase: TO73_1405; purine-nucleoside phosphorylase: TO73_0634.

[Modules complete in this genome]
* Adenine ribonucleotide biosynthesis, IMP => ADP,ATP (M00049)
* Guanine ribonucleotide biosynthesis, IMP => GDP,GTP (M00050)
* Pyrimidine ribonucleotide biosynthesis, UMP => UDP/UTP,CDP/CTP (M00052)
* Deoxyribonucleotide biosynthesis, ADP/GDP/CDP/UDP => dATP/dGTP/dCTP/dUTP (M00053)
